One subsystem of filtered-Reactions.tbl (DriesClose/Validation-PaRMMoSaHN), a genome-scale metabolic model of an organism or community that the file does not name: 3 reactions and 1 gene.

- 2-Oxoglutarate + L-Leucine ⇌ L-Glutamate + 4MOP in the cytosol. L-Leucine:2-oxoglutarate aminotransferase (EC 2.6.1.42), encoded by BCPNCO_07695. KEGG R01090; MetaNetX MNXR96229.
- 2-Oxoglutarate + L-Valine ⇌ L-Glutamate + 3-Methyl-2-oxobutanoate in the cytosol. L-Valine:2-oxoglutarate aminotransferase (EC 2.6.1.42), encoded by BCPNCO_07695. KEGG R01214; MetaNetX MNXR96230.
- 2-Oxoglutarate + L-Isoleucine ⇌ L-Glutamate + 3MOP in the cytosol. L-Isoleucine:2-oxoglutarate aminotransferase (EC 2.6.1.42), encoded by BCPNCO_07695. KEGG R02199; MetaNetX MNXR96228.

Subsystem: L-alanine biosynthesis I